Citric Acid Cycle in Escherichia coli str. K-12 substr. MG1655
Subsystem of iMC1010v2 (hscotthinton/COBRA-Matlab_Metabolic_Modeling_Course), a genome-scale metabolic model of Escherichia coli str. K-12 substr. MG1655. It holds 13 reactions and 25 genes.

1. aconitase, EC 4.2.1.3
   Citrate <-> Isocitrate  (cytosol)
   Genes: (acnA [b1276]) or (acnB [b0118])

2. isocitrate dehydrogenase (NADP), EC 1.1.1.42
   Isocitrate + NADP+ <-> 2-Oxoglutarate + CO2 + NADPH  (cytosol)
   Genes: icd [b1136]
   Note: Two reactions (ICDH1 and ICDH2) for isocitrate dehydrogenase

3. 2-Oxogluterate dehydrogenase, EC 1.2.1.52, 1.2.4.2, 1.8.1.4
   2-Oxoglutarate + CoA + NAD+ -> CO2 + NADH + Succinyl-CoA  (cytosol)
   Genes: (sucB [b0727]) and (lpd [b0116]) and (sucA [b0726])
   Note: Changed from TEST_AKGDH

4. succinyl-CoA synthetase (ADP-forming), EC 6.2.1.5
   ATP + CoA + Succinate <-> ADP + Phosphate + Succinyl-CoA  (cytosol)
   Genes: sucC [b0728] and sucD [b0729]
   Note: LOCUS:b0728#ABBREVIATION:sucC#ECNUMBERS:6.2.1.5#

5. Citrate lyase, EC 4.1.3.6
   Citrate -> Acetate + Oxaloacetate  (cytosol)
   Genes: citE [b0616] and citF [b0615] and citD [b0617]
   Evidence: PMID 3555623

6. citrate synthase, EC 2.3.3.1, 2.3.3.16, 2.3.3.3
   Acetyl-CoA + H2O + Oxaloacetate -> Citrate + CoA + H+  (cytosol)
   Genes: gltA [b0720]
   Note: old EC number (4.1.3.7) is obsolete -- transferred to 2.3.3.1
NCD

7. malate dehydrogenase, EC 1.1.1.37
   L-Malate + NAD+ <-> H+ + NADH + Oxaloacetate  (cytosol)
   Genes: mdh [b3236]
   Note: LOCUS:b3236#ABBREVIATION:mdh#ECNUMBERS:1.1.1.37#

8. fumarate reductase, EC 1.3.99.1
   Fumarate + Menaquinol 8 -> Menaquinone 8 + Succinate  (cytosol)
   Genes: frdD [b4151] and frdA [b4154] and frdB [b4153] and frdC [b4152]
   Note: JLR- E.coli uses menaquinone and demethylmenaquinone instead of ubiquinone

9. Malate dehydrogenase (menaquinone 8 as acceptor), EC 1.1.99.16
   L-Malate + Menaquinone 8 -> Menaquinol 8 + Oxaloacetate  (cytosol)
   Genes: mqo [b2210]
   Evidence: PMID 11092847

10. succinate dehydrogenase, EC 1.3.99.1
   FAD + Succinate -> FADH2 + Fumarate  (cytosol)
   Genes: sdhD [b0722] and sdhC [b0721] and sdhA [b0723] and sdhB [b0724]
   Note: JLR - made an irreversible version of the SUCD1 reaction

11. fumarate reductase, EC 1.3.99.1
   2-Demethylmenaquinol 8 + Fumarate -> 2-Demethylmenaquinone 8 + Succinate  (cytosol)
   Genes: frdD [b4151] and frdA [b4154] and frdB [b4153] and frdC [b4152]
   Note: JLR- E.coli uses menaquinone and demethylmenaquinone instead of ubiquinone

12. fumarase, EC 4.2.1.2
   Fumarate + H2O <-> L-Malate  (cytosol)
   Genes: (fumA [b1612]) or (fumC [b1611]) or (fumB [b4122])
   Note: LOCUS:b1611#ABBREVIATION:fumC#ECNUMBERS:4.2.1.2#

13. Malate dehydrogenase (ubiquinone 8 as acceptor), EC 1.1.99.16
   L-Malate + Ubiquinone-8 -> Oxaloacetate + Ubiquinol-8  (cytosol)
   Genes: mqo [b2210]
   Evidence: PMID 11092847

Genes: acnA, acnB, sucB, lpd, sucA, citE, citF, citD, gltA, frdD, frdA, frdB, frdC, fumA, fumC, fumB, icd, mdh, mqo, sdhD, sdhC, sdhA, sdhB, sucC, sucD